Pantothenate and CoA biosynthesis - Bacillus sp. DU-106
KEGG pathway bacd00770
Organism: Bacillus sp. DU-106 (Prokaryotes > Bacteria > Bacilli > Bacillus)
The steps and any description are KEGG's general ones. This genome's genes are matched to them by orthology.
Only part of this genome's gene assignments is listed here.
Class: Metabolism > Metabolism of cofactors and vitamins

Reactions
  3-Methyl-2-oxobutanoic acid => 2-Dehydropantoate. 5,10-Methylenetetrahydrofolate + 3-Methyl-2-oxobutanoic acid + H2O <=> Tetrahydrofolate + 2-Dehydropantoate (R01226, EC 2.1.2.11). Catalysed by 3-methyl-2-oxobutanoate hydroxymethyltransferase: panB (C3Y97_07900).
  L-Aspartate => beta-Alanine. L-Aspartate <=> beta-Alanine + CO2 (R00489, EC 4.1.1.11). Catalysed by aspartate 1-decarboxylase: panD (C3Y97_07910).
  Pyruvate => (S)-2-Acetolactate. (S)-2-Acetolactate + CO2 <=> 2 Pyruvate (R00226, EC 2.2.1.6). Catalysed by acetolactate synthase I/II/III large subunit: ilvB (C3Y97_07180).
